One subsystem of Anabaena_variabilis_ATCC_29413_net_KBase_model (jackmeersman/ComputationalBiologyResearch), a genome-scale metabolic model of Trichormus variabilis ATCC 29413: 27 reactions and 29 genes.
The model file names no subsystems; reactions are grouped by the subsystem or pathway that their identifiers have in BiGG, VMH, KEGG or MetaCyc, so a group may be only a fragment of its pathway.

reaction | equation | compartment | EC | gene rule | PMID
Creatinine iminohydrolase | H2O + H+ + Creatinine <-> NH3 + N-Methylhydantoin | cytosol_0 | 3.5.4.1, 3.5.4.21 | kb|g.472.peg.3029 | -
1-Pyrroline-4-hydroxy-2-carboxylate aminohydrolase (decyclizing) | NH3 + 2,5-Dioxopentanoate -> H2O + H+ + 1-Pyrroline-4-hydroxy-2-carboxylate | cytosol_0 | 3.5.4.22 | kb|g.472.peg.2799 | -
gamma-glutamyl-gamma aminobutyric acid dehydrogenase | H2O + NADP + gamma-glutamyl-gamma-butyraldehyde -> NADPH + 2 H+ + gamma-Glutamyl-GABA | cytosol_0 | 1.2.1.- | kb|g.472.peg.3113 | -
Proline dehydrogenase | FAD + L-Proline <-> FADH2 + 1-Pyrroline-5-carboxylate | cytosol_0 | 1.5.99.8 | kb|g.472.peg.455 | -
L-Proline:NADP+ 5-oxidoreductase | NADP + L-Proline <-> NADPH + 2 H+ + 1-Pyrroline-5-carboxylate | cytosol_0 | 1.5.1.2 | kb|g.472.peg.536 or kb|g.472.peg.1326 | -
L-Proline:NAD+ 5-oxidoreductase | NAD + L-Proline <-> NADH + 2 H+ + 1-Pyrroline-5-carboxylate | cytosol_0 | 1.5.1.2 | kb|g.472.peg.536 or kb|g.472.peg.1326 | -
N2-Acetyl-L-ornithine:2-oxoglutarate aminotransferase | 2-Oxoglutarate + N-Acetylornithine <-> L-Glutamate + 2-Acetamido-5-oxopentanoate | cytosol_0 | 2.6.1.11 | kb|g.472.peg.4869 | -
ATP:L-glutamate 5-phosphotransferase | ATP + L-Glutamate <-> ADP + L-Glutamyl 5-phosphate | cytosol_0 | 2.7.2.11 | kb|g.472.peg.3747 | -
Acetyl-CoA:L-glutamate N-acetyltransferase | Acetyl-CoA + L-Glutamate -> CoA + H+ + N-Acetyl-L-glutamate | cytosol_0 | 2.3.1.1 | kb|g.472.peg.5082 or kb|g.472.peg.1316 | -
N2-Acetyl-L-ornithine:L-glutamate N-acetyltransferase | L-Glutamate + N-Acetylornithine <-> Ornithine + N-Acetyl-L-glutamate | cytosol_0 | 2.3.1.35 | kb|g.472.peg.5082 or kb|g.472.peg.1316 | -
L ornithine carboxy lyase putrescine forming | Ornithine + H+ -> CO2 + Putrescine | cytosol_0 | 4.1.1.17 | kb|g.472.peg.44 | -
N2-Acetyl-L-ornithine amidohydrolase | H2O + N-Acetylornithine <-> Acetate + Ornithine | cytosol_0 | 3.5.1.14, 3.5.1.16 | kb|g.472.peg.744 or kb|g.472.peg.807 | -
L Arginine 4 aminobutanoate amidinotransferase | L-Arginine + GABA <-> Ornithine + 4-Guanidinobutanoate | cytosol_0 | 2.1.4.1 | kb|g.472.peg.283 or kb|g.472.peg.1910 | -
L-Ornithine:2-oxo-acid aminotransferase | 2-Oxoglutarate + Ornithine <-> L-Glutamate + L-Glutamate5-semialdehyde | cytosol_0 | 2.6.1.13 | kb|g.472.peg.4397 | -
L-glutamate 5-semialdehyde dehydratase (spontaneous) | L-Glutamate5-semialdehyde -> H2O + H+ + 1-Pyrroline-5-carboxylate | cytosol_0 | - | unknown gene | -
L-Glutamate 5-semialdehyde:NAD+ oxidoreductase | H2O + NAD + L-Glutamate5-semialdehyde -> NADH + L-Glutamate + 2 H+ | cytosol_0 | 1.2.1.88, 1.5.1.12 | kb|g.472.peg.455 | -
Carbamoyl-phosphate:L-ornithine carbamoyltransferase | Ornithine + Carbamoylphosphate -> Phosphate + H+ + Citrulline | cytosol_0 | 2.1.3.3 | kb|g.472.peg.1143 | -
4-Guanidinobutanoate amidinohydrolase | H2O + 4-Guanidinobutanoate <-> Urea + GABA | cytosol_0 | 3.5.3.7 | kb|g.472.peg.2025 | -
ATP:N-acetyl-L-glutamate 5-phosphotransferase | ATP + N-Acetyl-L-glutamate <-> ADP + n-acetylglutamyl-phosphate | cytosol_0 | 2.7.2.8 | ((kb|g.472.peg.1604)) or ((kb|g.472.peg.1604)) | -
N acetyl L glutamate 5 semialdehyde NADP 5 oxidoreductase phosphrylating | NADPH + H+ + n-acetylglutamyl-phosphate -> NADP + Phosphate + 2-Acetamido-5-oxopentanoate | cytosol_0 | 1.2.1.38 | kb|g.472.peg.39 or kb|g.472.peg.3819 | -
L arginine carboxy lyase agmatine forming | L-Arginine + H+ -> CO2 + Agmatine | cytosol_0 | 4.1.1.19 | ((kb|g.472.peg.3215)) or ((kb|g.472.peg.1270)) | -
Agmatine amidinohydrolase | H2O + Agmatine -> Urea + Putrescine | cytosol_0 | 3.5.3.11 | kb|g.472.peg.4250 | -
carbamoyl-phosphate:N2-acetyl-L-ornithine carbamoyltransferase | Carbamoylphosphate + N-Acetylornithine -> Phosphate + H+ + N-Acetyl-L-citrulline | cytosol_0 | 2.1.3.9 | kb|g.472.peg.4885 or kb|g.472.peg.1846 or kb|g.472.peg.2183 | -
trans 4 Hydroxy L proline acceptor oxidoreductase | FAD + trans-4-Hydroxy-L-proline <-> FADH2 + 3-Hydroxy-L-1-pyrroline-5-carboxylate | cytosol_0 | 1.5.-.- | kb|g.472.peg.455 | -
4-Aminobutyraldehyde:NAD+ oxidoreductase | H2O + NADP + 4-Aminobutanal -> NADPH + 2 H+ + GABA | cytosol_0 | 1.2.1.3 | kb|g.472.peg.1766 or kb|g.472.peg.4880 | -
4-aminobutanal:NAD+ 1-oxidoreductase | H2O + NAD + 4-Aminobutanal -> NADH + 2 H+ + GABA | cytosol_0 | 1.2.1.-, 1.2.1.19, 1.2.1.3 | ((kb|g.472.peg.4880 or kb|g.472.peg.1766)) or ((kb|g.472.peg.3113)) | -
rxn05126 | H2O + NAD + gamma-glutamyl-gamma-butyraldehyde -> NADH + 2 H+ + gamma-Glutamyl-GABA | cytosol_0 | 1.2.1.- | kb|g.472.peg.3113 | -

Subsystem: Arginine and proline metabolism